One subsystem of AGORA2 Klebsiella pneumoniae UHKPC81, a genome-scale metabolic model of Klebsiella pneumoniae UHKPC81, version 2.01: 16 reactions and 22 genes.
Reactions are grouped by the subsystem they have in other AGORA2 strains.

1. 3,4-Dihydroxy-2-butanone-4-phosphate synthase, EC 4.1.99.12
   D-ribulose 5-phosphate(2-) => 3,4-dihydroxy-2-butanone 4-phosphate + Formate + H+  (cytoplasm)
   Genes: 1284812.3."3250_6.peg or 1284812.3.3491_6".peg

2. riboflavin synthase, EC 2.5.1.9
   4-(1-D-Ribitylamino)-5-aminouracil + 3,4-dihydroxy-2-butanone 4-phosphate => 6,7-Dimethyl-8-(1-D-ribityl)lumazine + 2 H2O + phosphate  (cytoplasm)
   Genes: 1284812.3.3990_8.peg

3. riboflavin synthase, EC 2.5.1.9
   2 6,7-Dimethyl-8-(1-D-ribityl)lumazine => 4-(1-D-Ribitylamino)-5-aminouracil + Riboflavin  (cytoplasm)
   Genes: 1284812.3.5231_10.peg

4. CTP:riboflavin 5-phosphotransferase
   CTP + Riboflavin <=> CDP + FMN + H+  (cytoplasm)
   Genes: WP_004149910.1

5. Acid Phosphatase (FMN), EC 3.1.3.2
   FMN + H2O => phosphate + Riboflavin  (cytoplasm)
   Genes: WP_004212174.1 or WP_004151530.1

6. Riboflavin Kinase, EC 2.7.1.26
   ATP + Riboflavin => ADP + FMN + H+  (cytoplasm)
   Genes: 1284812.3.4789_17_19.peg

7. FMN Adenylyltransferase, EC 2.7.7.2
   ATP + FMN + H+ => FAD + Diphosphate  (cytoplasm)
   Genes: 1284812.3.4789_17_19.peg

8. FMN reductase, EC 1.5.1.29
   FMN + H+ + NADH => Reduced FMN + NAD+  (cytoplasm)
   Genes: HK36_RS05725 or WP_004176611.1

9. diaminohydroxyphosphoribosylaminopryrimidine deaminase (25drapp), EC 3.5.4.26
   2,5-Diamino-6-(ribosylamino)-4-(3H)-pyrimidinone 5-phosphate + H2O + H+ => 5-Amino-6-(5-phosphoribosylamino)uracil + Ammonium  (cytoplasm)
   Genes: 1284812.3.3991_2_5.peg

10. 5-amino-6-(5-phosphoribosylamino)uracil reductase, EC 1.1.1.193
   5-Amino-6-(5-phosphoribosylamino)uracil + H+ + NADPH => 5-Amino-6-(5-phosphoribitylamino)uracil + NADP+  (cytoplasm)
   Genes: 1284812.3.3991_2_5.peg

11. pyrimidine phosphatase, EC 3.1.3.-
   5-Amino-6-(5-phosphoribitylamino)uracil + H2O => 4-(1-D-Ribitylamino)-5-aminouracil + phosphate  (cytoplasm)
   Genes: WP_002911505.1

12. Ferroxidase, EC 1.16.3.1
   4 Fe2+ + 4 H+ + O2 => 4 Fe3+ + 2 H2O  (cytoplasm)
   Genes: HK36_RS05560

13. GTP cyclohydrolase II, EC 3.5.4.25
   GTP + 3 H2O => 2,5-Diamino-6-hydroxy-4-(5-phosphoribosylamino)-pyrimidine + Formate + 2 H+ + Diphosphate  (cytoplasm)
   Genes: 1284812.3.3491_6.peg

14. diaminohydroxyphosphoribosylaminopyrimidine deaminase, EC 3.5.4.26
   2,5-Diamino-6-hydroxy-4-(5-phosphoribosylamino)-pyrimidine + H2O + H+ => 5-Amino-6-(5-phosphoribosylamino)uracil + Ammonium  (cytoplasm)
   Genes: (HK36_RS06275 and HK36_RS06275) or HK36_RS01595 or WP_020802858.1

15. GTP diphosphokinase, EC 2.7.6.5
   ATP + GTP => AMP + Guanosine 3-diphosphate 5-triphosphate + H+  (cytoplasm)
   Genes: HK36_RS21290 or HK36_RS23555

16. 5-Nucleotidase (dTMP), EC 3.1.3.35, 3.1.3.5, 3.1.3.89
   H2O + NMN => phosphate + N-Ribosylnicotinamide  (cytoplasm)
   Genes: HK36_RS06770 or HK36_RS03350 or HK36_RS09555

Subsystem: Vitamin B2 metabolism